One subsystem of iJL208 with inactive CHTNDAe (jclachance/iJL208), a genome-scale metabolic model of an organism or community that the file does not name: 5 reactions and 3 genes.

1. Dihydrofolate reductase
   7,8-Dihydrofolate + NADP+ <=> Folate + NADPH  (cytosol)
   Genes: Mfl383

2. Aminomethyltransferase, EC 2.1.2.10
   5-Formyltetrahydrofolate + H+ <=> H2O + 5,10-Methenyltetrahydrofolate  (cytosol)

3. methenyltetrahydrofolate cyclohydrolase, EC 1.5.1.15, 3.5.4.9
   H2O + 5,10-Methenyltetrahydrofolate <=> 10-Formyltetrahydrofolate + H+  (cytosol)
   Genes: Mfl167

4. methylenetetrahydrofolate dehydrogenase (NADP), EC 1.5.1.5
   5,10-Methylenetetrahydrofolate + NADP+ <=> 5,10-Methenyltetrahydrofolate + NADPH  (cytosol)
   Genes: Mfl167

5. 5-formethyltetrahydrofolate cyclo-ligase, EC 6.3.3.2
   5-Formyltetrahydrofolate + ATP => ADP + 5,10-Methenyltetrahydrofolate + Phosphate  (cytosol)
   Genes: Mfl250

Genes: Mfl383, Mfl250, Mfl167

Subsystem: Folate Metabolism